Propanoate metabolism in Lactobacillus acidophilus
Subsystem of Lactobacillus acidophilus strain L-55 (Tjmoutinho/Lactobacillus), a genome-scale metabolic model of Lactobacillus acidophilus. It holds 6 reactions and 11 genes.
The model file names no subsystems; reactions are grouped by the subsystem or pathway that their identifiers have in BiGG, VMH, KEGG or MetaCyc, so a group may be only a fragment of its pathway.

- Pyruvate + D-methylmalonyl-CoA ⇌ Oxaloacetate + Propionyl-CoA in the cytosol. (S)-2-Methyl-3-oxopropanoyl-CoA:pyruvate carboxyltransferase (EC 2.1.3.1), encoded by 1579__SBML_DOT8SBML_DOT__peg_._1346.
- Pyruvate + Malonyl-CoA ⇌ Acetyl-CoA + Oxaloacetate in the cytosol. Malonyl-CoA:pyruvate carboxytransferase (EC 2.1.3.1), encoded by 1579__SBML_DOT8SBML_DOT__peg_._1346.
- Phosphate + Propionyl-CoA ⇌ CoA + Propionyl phosphate in the cytosol. propanoyl-CoA:phosphate propanoyltransferase (EC 2.3.1.-, 2.3.1.222, 2.3.1.8), encoded by 1579__SBML_DOT8SBML_DOT__peg_._247.
- ATP + Propionate ⇌ ADP + Propionyl phosphate in the cytosol. ATP:propanoate phosphotransferase (EC 2.7.2.1, 2.7.2.15), encoded by 1579__SBML_DOT8SBML_DOT__peg_._10 or 1579__SBML_DOT8SBML_DOT__peg_._1067 or 1579__SBML_DOT8SBML_DOT__peg_._11 or 1579__SBML_DOT8SBML_DOT__peg_._1661 or 1579__SBML_DOT8SBML_DOT__peg_._279.
- NADP + CoA + 3-Oxopropanoate ⇌ NADPH + H+ + Malonyl-CoA in the cytosol. 3-oxopropanoate:NADP+ oxidoreductase (CoA-malonylating) (EC 1.2.1.-, 1.2.1.18, 1.2.1.75), encoded by 1579__SBML_DOT8SBML_DOT__peg_._396.
- NAD + 2-Hydroxybutyrate ⇌ NADH + H+ + 2-Oxobutyrate in the cytosol. 2-Hydroxybutyrate:NAD+ oxidoreductase (EC 1.1.1.27), encoded by 1579__SBML_DOT8SBML_DOT__peg_._1043 or 1579__SBML_DOT8SBML_DOT__peg_._434 or 1579__SBML_DOT8SBML_DOT__peg_._969.